A KEGG organism pathway
Organism: Agrobacterium tumefaciens H13-3 (Prokaryotes > Bacteria > Alphaproteobacteria > Agrobacterium) (part 2 of 3)
The steps and any description are KEGG's general ones. This genome's genes are matched to them by orthology.

## Reaction sequence 16 (genes listed for only part of it)
2) L-Glutamine <=> Carbamoyl phosphate. 2 ATP + L-Glutamine + HCO3- + H2O <=> 2 ADP + Orthophosphate + L-Glutamate + Carbamoyl phosphate (R00575, EC 6.3.5.5). Catalysed by carbamoyl-phosphate synthase large subunit: carB (AGROH133_07633); carbamoyl-phosphate synthase small subunit: carA (AGROH133_07598).
3) Carbamoyl phosphate <=> L-Citrulline. Carbamoyl phosphate + L-Ornithine <=> Orthophosphate + L-Citrulline (R01398, EC 2.1.3.3). Catalysed by ornithine carbamoyltransferase: argF1 (AGROH133_03646), argF2 (AGROH133_03710).
4) L-Citrulline <=> N-(L-Arginino)succinate. ATP + L-Citrulline + L-Aspartate <=> AMP + Diphosphate + N-(L-Arginino)succinate (R01954, EC 6.3.4.5). Catalysed by argininosuccinate synthase: argG (AGROH133_08920).
5) N-(L-Arginino)succinate <=> L-Arginine. N-(L-Arginino)succinate <=> Fumarate + L-Arginine (R01086, EC 4.3.2.1). Catalysed by argininosuccinate lyase: AGROH133_09676, AGROH133_11910.
6) L-Arginine <=> CO2 + Ammonia. Reaction R13308. No gene is listed for this step.

## Reaction sequence 17 (genes listed for only part of it)
1) L-Valine <=> 3-Methyl-2-oxobutanoic acid. Reaction R01214 (ilvE), as in step 5 of reaction sequence 1.
2) 3-Methyl-2-oxobutanoic acid <=> 2-Dehydropantoate. 5,10-Methylenetetrahydrofolate + 3-Methyl-2-oxobutanoic acid + H2O <=> Tetrahydrofolate + 2-Dehydropantoate (R01226, EC 2.1.2.11). Catalysed by 3-methyl-2-oxobutanoate hydroxymethyltransferase: AGROH133_11619.
3) 2-Dehydropantoate <=> (R)-Pantoate. (R)-Pantoate + NADP+ <=> 2-Dehydropantoate + NADPH + H+ (R02472, EC 1.1.1.169). Catalysed by 2-dehydropantoate 2-reductase: AGROH133_12641.
4) New starting compound: L-Aspartate <=> beta-Alanine. Reaction R00489. No gene is listed for this step.
5) (R)-Pantoate + beta-Alanine <=> Pantothenate. ATP + (R)-Pantoate + beta-Alanine <=> AMP + Diphosphate + Pantothenate (R02473, EC 6.3.2.1). Catalysed by pantoate--beta-alanine ligase: AGROH133_11618.

## Reaction sequence 18 (genes listed for only part of it)
1) D-Glucose 1-phosphate <=> ADP-glucose. ATP + D-Glucose 1-phosphate <=> Diphosphate + ADP-glucose (R00948, EC 2.7.7.27). Catalysed by glucose-1-phosphate adenylyltransferase: AGROH133_12867.
2) ADP-glucose <=> Amylose. ADP-glucose + Amylose <=> ADP + Amylose (R02421, EC 2.4.1.21). Catalysed by starch synthase: AGROH133_12866, AGROH133_14065.
3) Amylose <=> Starch (R02110, EC 2.4.1.18). Catalysed by 1,4-alpha-glucan branching enzyme: AGROH133_12868.
4) Starch <=> Maltodextrin. Reaction R11261. No gene is listed for this step.
5) Maltodextrin <=> 1-alpha-D-[(1->4)-alpha-D-Glucosyl](n-1)-alpha-D-glucopyranoside. Reaction R01824. No gene is listed for this step.
6) 1-alpha-D-[(1->4)-alpha-D-Glucosyl](n-1)-alpha-D-glucopyranoside <=> alpha,alpha-Trehalose. 1-alpha-D-[(1->4)-alpha-D-Glucosyl](n-1)-alpha-D-glucopyranoside + H2O <=> alpha,alpha-Trehalose + Maltodextrin (R11256, EC 3.2.1.141). Catalysed by maltooligosyltrehalose trehalohydrolase: AGROH133_14064, AGROH133_14476.

## Reaction sequence 19
1) Chorismate <=> Prephenate (R01715, EC 5.4.99.5). Catalysed by chorismate mutase: tyrA (AGROH133_09021), AGROH133_14403.
2) Prephenate <=> Phenylpyruvate. Prephenate <=> Phenylpyruvate + H2O + CO2 (R01373, EC 4.2.1.51). Catalysed by prephenate dehydratase: pheA (AGROH133_02949).
3) Phenylpyruvate <=> L-Phenylalanine. L-Phenylalanine + 2-Oxoglutarate <=> Phenylpyruvate + L-Glutamate (R00694, EC 2.6.1.1, 2.6.1.9). Catalysed by aspartate aminotransferase: aatA (AGROH133_07677), AGROH133_12512; histidinol-phosphate aminotransferase: hisC, AGROH133_11937.

## Reaction sequence 20 (genes listed for only part of it)
1) Dimethylallyl diphosphate + Isopentenyl diphosphate <=> Geranyl diphosphate. Dimethylallyl diphosphate + Isopentenyl diphosphate <=> Diphosphate + Geranyl diphosphate (R01658, EC 2.5.1.1). Catalysed by farnesyl diphosphate synthase: ispA (AGROH133_09086).
2) Geranyl diphosphate + Isopentenyl diphosphate <=> trans,trans-Farnesyl diphosphate. Geranyl diphosphate + Isopentenyl diphosphate <=> Diphosphate + trans,trans-Farnesyl diphosphate (R02003, EC 2.5.1.10). Catalysed by farnesyl diphosphate synthase: ispA.
3) trans,trans-Farnesyl diphosphate + Isopentenyl diphosphate <=> Geranylgeranyl diphosphate. Reaction R02061. No gene is listed for this step.

## Further reactions
Geranylgeranyl diphosphate <=> Prephytoene diphosphate. 2 Geranylgeranyl diphosphate <=> Diphosphate + Prephytoene diphosphate (R02065, EC 2.5.1.32). Catalysed by 15-cis-phytoene synthase: crtB (AGROH133_06335).
Prephytoene diphosphate <=> 15-cis-Phytoene. Prephytoene diphosphate <=> Diphosphate + 15-cis-Phytoene (R04218, EC 2.5.1.32). Catalysed by 15-cis-phytoene synthase: crtB.
Acetyl-CoA <=> Acetoacetyl-CoA. 2 Acetyl-CoA <=> CoA + Acetoacetyl-CoA (R00238, EC 2.3.1.9). Catalysed by acetyl-CoA C-acetyltransferase: fadA (AGROH133_03803), phbA (AGROH133_09211), AGROH133_10065, AGROH133_11611.
(5S,6S)-6-Amino-5-hydroxycyclohexa-1,3-diene-1-carboxylate <=> (1R,6S)-6-Amino-5-oxocyclohex-2-ene-1-carboxylate (R09707, EC 5.3.3.17). Catalysed by trans-2,3-dihydro-3-hydroxyanthranilate isomerase: phzF (AGROH133_05795).
Chorismate <=> Isochorismate (R01717, EC 5.4.4.2). Catalysed by isochorismate synthase: AGROH133_13524.
2-Phosphoglycolate <=> Glycolate. 2-Phosphoglycolate + H2O <=> Glycolate + Orthophosphate (R01334, EC 3.1.3.18). Catalysed by phosphoglycolate phosphatase: AGROH133_04256, AGROH133_06003, gph (AGROH133_06434).
Glycolate + Oxygen <=> Glyoxylate + Hydrogen peroxide (R00475, EC 1.1.3.15). Catalysed by glycolate dehydrogenase FAD-linked subunit: glcD (AGROH133_04190); glycolate dehydrogenase FAD-binding subunit: glcE (AGROH133_04191); glycolate dehydrogenase iron-sulfur subunit: glcF (AGROH133_04192).
Hydrogen peroxide <=> Oxygen. 2 Hydrogen peroxide <=> Oxygen + 2 H2O (R00009, EC 1.11.1.6). Catalysed by catalase: AGROH133_09495, AGROH133_14051, AGROH133_14471.
Glycine <=> L-Serine. 5,10-Methylenetetrahydrofolate + Glycine + H2O <=> Tetrahydrofolate + L-Serine (R00945, EC 2.1.2.1). Catalysed by glycine hydroxymethyltransferase: glyA (AGROH133_05366), AGROH133_13488.
Hydroxypyruvate <=> D-Glycerate. D-Glycerate + NAD+ <=> Hydroxypyruvate + NADH + H+ (R01388, EC 1.1.1.26, 1.1.1.81). Catalysed by glyoxylate reductase: AGROH133_02907; glyoxylate/hydroxypyruvate reductase: AGROH133_11455, AGROH133_12808.
Hydroxypyruvate <=> D-Glycerate. D-Glycerate + NADP+ <=> Hydroxypyruvate + NADPH + H+ (R01392, EC 1.1.1.79, 1.1.1.81). Catalysed by glyoxylate/hydroxypyruvate reductase: AGROH133_11455, AGROH133_12808.
Glycine <=> Ammonia. Glycine + Tetrahydrofolate + NAD+ <=> 5,10-Methylenetetrahydrofolate + Ammonia + CO2 + NADH + H+ (R01221, EC 1.4.1.27). Catalysed by glycine cleavage system P protein (glycine dehydrogenase): gcvP (AGROH133_05985); dihydrolipoyl dehydrogenase: lpdA (AGROH133_05924), lpdA (AGROH133_08839); glycine cleavage system T protein (aminomethyltransferase): gcvT (AGROH133_05987); glycine cleavage system H protein: gcvH (AGROH133_05986).
Demethylmenaquinol <=> Menaquinol. Demethylmenaquinol + S-Adenosyl-L-methionine <=> Menaquinol + S-Adenosyl-L-homocysteine (R09736, EC 2.1.1.163). Catalysed by demethylmenaquinone methyltransferase / 2-methoxy-6-polyprenyl-1,4-benzoquinol methylase: ubiE.
D-Fructose 6-phosphate <=> D-Mannose 6-phosphate. D-Mannose 6-phosphate <=> D-Fructose 6-phosphate (R00772, EC 5.3.1.8). Catalysed by mannose-1-phosphate guanylyltransferase / mannose-6-phosphate isomerase: AGROH133_11290; mannose-6-phosphate isomerase: AGROH133_11170.
D-Mannose 6-phosphate <=> D-Mannose 1-phosphate (R01818, EC 5.4.2.8). Catalysed by phosphomannomutase: noeK (AGROH133_08140).
D-Mannose 1-phosphate <=> GDP-mannose. GTP + D-Mannose 1-phosphate <=> Diphosphate + GDP-mannose (R00885, EC 2.7.7.13). Catalysed by mannose-1-phosphate guanylyltransferase / mannose-6-phosphate isomerase: AGROH133_11290.
L-Galactose <=> L-Galactono-1,4-lactone. L-Galactose + NAD+ <=> L-Galactono-1,4-lactone + NADH + H+ (R07675, EC 1.1.1.122). Catalysed by D-threo-aldose 1-dehydrogenase: AGROH133_09273, AGROH133_13363.
Glycine <=> 5-Aminolevulinate. Succinyl-CoA + Glycine <=> 5-Aminolevulinate + CoA + CO2 (R00830, EC 2.3.1.37). Catalysed by 5-aminolevulinate synthase: hemA (AGROH133_08807).
Anthraniloyl-CoA <=> 2-Methylquinolin-4-ol. Anthraniloyl-CoA + 2 Malonyl-CoA <=> 2-Methylquinolin-4-ol + 3 CO2 + 3 CoA (R12049, EC 2.3.1.-). Catalysed by acyl carrier protein: acpP (AGROH133_05215), AGROH133_10570.
Indoleglycerol phosphate <=> Indole. Indoleglycerol phosphate <=> Indole + D-Glyceraldehyde 3-phosphate (R02340, EC 4.2.1.20). Catalysed by tryptophan synthase alpha chain: trpA; tryptophan synthase beta chain: trpB.
L-Methionine <=> S-Adenosyl-L-methionine. Orthophosphate + Diphosphate + S-Adenosyl-L-methionine <=> ATP + L-Methionine + H2O (R00177, EC 2.5.1.6). Catalysed by S-adenosylmethionine synthetase: metK (AGROH133_03559).
L-Arogenate <=> L-Tyrosine. L-Arogenate + NAD+ <=> L-Tyrosine + CO2 + NADH + H+ (R00732, EC 1.3.1.43). Catalysed by cyclohexadieny/prephenate dehydrogenase: AGROH133_11936.
L-Arogenate <=> L-Phenylalanine. L-Arogenate <=> L-Phenylalanine + H2O + CO2 (R00691, EC 4.2.1.51). Catalysed by prephenate dehydratase: pheA.
3-Dehydroshikimate <=> 3,4-Dihydroxybenzoate. 3-Dehydroshikimate <=> 3,4-Dihydroxybenzoate + H2O (R01627, EC 4.2.1.118). Catalysed by 3-dehydroshikimate dehydratase: AGROH133_13891.
L-Glutamate + L-Cysteine => gamma-L-Glutamyl-L-cysteine. ATP + L-Glutamate + L-Cysteine <=> ADP + Orthophosphate + gamma-L-Glutamyl-L-cysteine (R00894, EC 6.3.2.2). Catalysed by glutamate---cysteine ligase: gsh1 (AGROH133_04164).
trans,trans-Farnesyl diphosphate <=> di-trans,poly-cis-Undecaprenyl diphosphate. trans,trans-Farnesyl diphosphate + 8 Isopentenyl diphosphate <=> di-trans,poly-cis-Undecaprenyl diphosphate + 8 Diphosphate (R06447, EC 2.5.1.31). Catalysed by undecaprenyl diphosphate synthase: uppS (AGROH133_05873).
trans,trans-Farnesyl diphosphate <=> all-trans-Octaprenyl diphosphate. trans,trans-Farnesyl diphosphate + 5 Isopentenyl diphosphate <=> all-trans-Octaprenyl diphosphate + 5 Diphosphate (R09248, EC 2.5.1.90). Catalysed by octaprenyl-diphosphate synthase: ispB (AGROH133_04119).
Acyl-carrier protein + Malonyl-CoA <=> Malonyl-[acyl-carrier protein]. Malonyl-CoA + Acyl-carrier protein <=> CoA + Malonyl-[acyl-carrier protein] (R01626, EC 2.3.1.39). Catalysed by [acyl-carrier-protein] S-malonyltransferase: fabD (AGROH133_05213).
Acetyl-CoA <=> Malonyl-CoA. ATP + Acetyl-CoA + HCO3- <=> ADP + Orthophosphate + Malonyl-CoA (R00742, EC 6.4.1.2). Catalysed by acetyl-CoA carboxylase, biotin carboxylase subunit: accC (AGROH133_05773), AGROH133_12507; acetyl-CoA carboxylase carboxyl transferase subunit alpha: AGROH133_11964; acetyl-CoA carboxylase carboxyl transferase subunit beta: accD (AGROH133_02826); acetyl-CoA carboxylase biotin carboxyl carrier protein: accB (AGROH133_05774), AGROH133_12506; acetyl-CoA/propionyl-CoA/long-chain acyl-CoA carboxylase, biotin carboxylase, biotin carboxyl carrier protein: AGROH133_12460.
Acetaldehyde <=> Acetate. Acetaldehyde + NAD+ + H2O <=> Acetate + NADH + H+ (R00710, EC 1.2.1.3). Catalysed by aldehyde dehydrogenase (NAD+): AGROH133_11457, AGROH133_13232, AGROH133_15101, AGROH133_15138.
Acetate <=> Acetyl-CoA. ATP + Acetate + CoA <=> AMP + Diphosphate + Acetyl-CoA (R00235, EC 6.2.1.1). Catalysed by acetyl-CoA synthetase: acs (AGROH133_09154).
cis-beta-D-Glucosyl-2-hydroxycinnamate <=> cis-2-Hydroxycinnamate. cis-beta-D-Glucosyl-2-hydroxycinnamate + H2O <=> cis-2-Hydroxycinnamate + D-Glucose (R04998, EC 3.2.1.21). Catalysed by beta-glucosidase: AGROH133_13771.
Acetaldehyde <=> Acetate. Acetaldehyde + NADP+ + H2O <=> Acetate + NADPH + H+ (R00711, EC 1.2.1.-). Catalysed by aldehyde dehydrogenase: aldB (AGROH133_07750).
Malonyl-CoA <=> Dodecanoyl-[acyl-carrier protein]. Malonyl-CoA + Acetyl-CoA <=> Dodecanoyl-[acyl-carrier protein] (R11671). Catalysed by 3-oxoacyl-[acyl-carrier protein] reductase: AGROH133_04938, fabG (AGROH133_05214), AGROH133_10143, AGROH133_13359, AGROH133_14099, AGROH133_14307, AGROH133_14314, AGROH133_14358, AGROH133_14376, AGROH133_14697; enoyl-[acyl-carrier protein] reductase I: fabI (AGROH133_03087), fabI (AGROH133_04373); [acyl-carrier-protein] S-malonyltransferase: fabD.
L-Aspartate <=> Oxaloacetate. L-Aspartate + 2-Oxoglutarate <=> Oxaloacetate + L-Glutamate (R00355, EC 2.6.1.1). Catalysed by aspartate aminotransferase: aatA, AGROH133_12512.
Oxaloacetate <=> Phosphoenolpyruvate. ATP + Oxaloacetate <=> ADP + Phosphoenolpyruvate + CO2 (R00341, EC 4.1.1.49). Catalysed by phosphoenolpyruvate carboxykinase (ATP): pckA (AGROH133_02844).
Pyruvate <=> Phosphoenolpyruvate. ATP + Pyruvate <=> ADP + Phosphoenolpyruvate (R00200, EC 2.7.1.40). Catalysed by pyruvate kinase: AGROH133_12130.
Pyruvate <=> Acetyl-CoA. Pyruvate + CoA + NAD+ <=> Acetyl-CoA + CO2 + NADH + H+ (R00209, EC 1.2.1.104). Catalysed by pyruvate dehydrogenase E1 component subunit alpha: pdhA (AGROH133_05920); pyruvate dehydrogenase E1 component subunit beta: pdhB (AGROH133_05921); dihydrolipoyl dehydrogenase: lpdA; pyruvate dehydrogenase E2 component (dihydrolipoyllysine-residue acetyltransferase): aceF (AGROH133_05922).
Sinapyl alcohol <=> Syringyl lignin (R03919, EC 1.11.1.21). Catalysed by catalase-peroxidase: AGROH133_09724.
L-Tyrosine <=> 3-(4-Hydroxyphenyl)pyruvate. L-Tyrosine + 2-Oxoglutarate <=> 3-(4-Hydroxyphenyl)pyruvate + L-Glutamate (R00734, EC 2.6.1.1, 2.6.1.9). Catalysed by aspartate aminotransferase: aatA, AGROH133_12512; histidinol-phosphate aminotransferase: hisC, AGROH133_11937.
Coniferyl alcohol <=> Guaiacyl lignin (R02596, EC 1.11.1.21). Catalysed by catalase-peroxidase: AGROH133_09724.
4-Coumaryl alcohol <=> p-Hydroxyphenyl lignin (R04007, EC 1.11.1.21). Catalysed by catalase-peroxidase: AGROH133_09724.
Dimethylallyl diphosphate <=> tRNA containing 6-isopentenyladenosine. Dimethylallyl diphosphate + tRNA adenine <=> Diphosphate + tRNA containing 6-isopentenyladenosine (R01122, EC 2.5.1.75). Catalysed by tRNA dimethylallyltransferase: miaA (AGROH133_07298).
Dimethylallyl diphosphate <=> 1-Hydroxy-2-methyl-2-butenyl 4-diphosphate. Dimethylallyl diphosphate + 2 Oxidized ferredoxin + H2O <=> 1-Hydroxy-2-methyl-2-butenyl 4-diphosphate + 2 Reduced ferredoxin + 2 H+ (R08210, EC 1.17.7.4). Catalysed by 4-hydroxy-3-methylbut-2-en-1-yl diphosphate reductase: lytB.
Menaquinone <=> Menaquinol. Menaquinone + H+ + NADH <=> Menaquinol + NAD+ (R02964, EC 1.6.5.2). Catalysed by NAD(P)H dehydrogenase (quinone): wrbA (AGROH133_06661), AGROH133_14221.
Isochorismate <=> (2S,3S)-2,3-Dihydro-2,3-dihydroxybenzoate. Isochorismate + H2O <=> (2S,3S)-2,3-Dihydro-2,3-dihydroxybenzoate + Pyruvate (R03037, EC 3.3.2.1). Catalysed by bifunctional isochorismate lyase / aryl carrier protein: AGROH133_13522.
(2S,3S)-2,3-Dihydro-2,3-dihydroxybenzoate <=> 2,3-Dihydroxybenzoate. (2S,3S)-2,3-Dihydro-2,3-dihydroxybenzoate + NAD+ <=> 2,3-Dihydroxybenzoate + NADH + H+ (R01505, EC 1.3.1.28). Catalysed by 2,3-dihydro-2,3-dihydroxybenzoate dehydrogenase: AGROH133_13521.
2,3-Dihydroxybenzoate <=> Enterochelin. 6 ATP + 3 2,3-Dihydroxybenzoate + 3 L-Serine <=> Enterochelin + 6 AMP + 6 Diphosphate (R07644, EC 6.3.2.14). Catalysed by bifunctional isochorismate lyase / aryl carrier protein: AGROH133_13522; enterobactin synthetase component D / holo-[acyl-carrier protein] synthase: AGROH133_13520; 2,3-dihydroxybenzoate---[aryl-carrier protein] ligase: AGROH133_13523; L-serine---[L-seryl-carrier protein] ligase: AGROH133_13526.
Phylloquinol <=> Phylloquinone. Phylloquinone + NADH + H+ <=> Phylloquinol + NAD+ (R03816, EC 1.6.5.2). Catalysed by NAD(P)H dehydrogenase (quinone): wrbA, AGROH133_14221.
Diacetyl <=> (S)-Acetoin. Diacetyl + NADH + H+ <=> (S)-Acetoin + NAD+ (R09078, EC 1.1.1.304). Catalysed by meso-butanediol dehydrogenase / (S,S)-butanediol dehydrogenase / diacetyl reductase: AGROH133_15065; meso-butanediol dehydrogenase / (S,S)-butanediol dehydrogenase / diacetyl reductase: AGROH133_14211.
2-Oxoglutarate <=> Succinyl-CoA. 2-Oxoglutarate + CoA + NAD+ <=> Succinyl-CoA + CO2 + NADH + H+ (R08549, EC 1.2.1.105). Catalysed by 2-oxoglutarate dehydrogenase E1 component: sucA (AGROH133_08852); dihydrolipoyl dehydrogenase: lpdA; 2-oxoglutarate dehydrogenase E2 component (dihydrolipoamide succinyltransferase): sucB (AGROH133_08851).
L-Glutamate <=> 2-Oxoglutarate. 2 L-Glutamate + NADP+ <=> L-Glutamine + 2-Oxoglutarate + NADPH + H+ (R00114, EC 1.4.1.13). Catalysed by glutamate synthase (NADPH) large chain: gltB (AGROH133_03081), AGROH133_12173; glutamate synthase (NADPH) small chain: AGROH133_12169.
L-Glutamate <=> L-Glutamyl 5-phosphate. ATP + L-Glutamate <=> ADP + L-Glutamyl 5-phosphate (R00239, EC 2.7.2.11). Catalysed by glutamate 5-kinase: proB (AGROH133_09229).
L-Glutamate <=> N-Acetyl-L-glutamate. Acetyl-CoA + L-Glutamate <=> CoA + N-Acetyl-L-glutamate (R00259, EC 2.3.1.1). Catalysed by glutamate N-acetyltransferase / amino-acid N-acetyltransferase: AGROH133_11695.
N-Acetyl-L-glutamate <=> N-Acetyl-L-glutamate 5-phosphate. ATP + N-Acetyl-L-glutamate <=> ADP + N-Acetyl-L-glutamate 5-phosphate (R02649, EC 2.7.2.8). Catalysed by acetylglutamate kinase: argB (AGROH133_03596).
Uroporphyrinogen I <=> Coproporphyrinogen I. Uroporphyrinogen I <=> Coproporphyrinogen I + 4 CO2 (R04972, EC 4.1.1.37). Catalysed by uroporphyrinogen decarboxylase: hemE.
Heme <=> Heme O. Heme + H2O + trans,trans-Farnesyl diphosphate <=> Heme O + Diphosphate (R07411, EC 2.5.1.141). Catalysed by heme o synthase: ctaB (AGROH133_04409).
Heme O <=> Heme A. Heme O + H2O + 2 Acceptor <=> Heme A + 2 Reduced acceptor (R07412, EC 1.17.99.9). Catalysed by heme a synthase: cox15 (AGROH133_05569).
Heme <=> Biliverdin-IX-delta. Heme + 3 Reduced acceptor + 3 Oxygen <=> Biliverdin-IX-delta + CO + Fe2+ + 3 Acceptor + 3 H2O (R11816, EC 1.14.99.58). Catalysed by heme oxygenase (biliverdin-IX-beta and delta-forming): hemO (AGROH133_08500); heme oxygenase (biliverdin-IX-beta and delta-forming): AGROH133_07492.
3-Phospho-D-glycerate <=> 3-Phospho-D-glyceroyl phosphate. ATP + 3-Phospho-D-glycerate <=> ADP + 3-Phospho-D-glyceroyl phosphate (R01512, EC 2.7.2.3). Catalysed by phosphoglycerate kinase: AGROH133_12069.
3-Phospho-D-glycerate <=> 3-Phosphonooxypyruvate. 3-Phospho-D-glycerate + NAD+ <=> 3-Phosphonooxypyruvate + NADH + H+ (R01513, EC 1.1.1.95). Catalysed by D-3-phosphoglycerate dehydrogenase / 2-oxoglutarate reductase: AGROH133_12001.
L-Serine <=> Pyruvate. L-Serine <=> Pyruvate + Ammonia (R00220, EC 4.3.1.17, 4.3.1.19). Catalysed by L-serine dehydratase: sdaA (AGROH133_06729); threonine dehydratase: ilvA (AGROH133_05464), ilvA (AGROH133_09125), AGROH133_09403.
L-Serine <=> O-Phospho-L-serine. O-Phospho-L-serine + H2O <=> L-Serine + Orthophosphate (R00582, EC 3.1.3.3). Catalysed by phosphoserine phosphatase: serB (AGROH133_07299).
O-Phospho-L-serine <=> 3-Phosphonooxypyruvate. O-Phospho-L-serine + 2-Oxoglutarate <=> 3-Phosphonooxypyruvate + L-Glutamate (R04173, EC 2.6.1.52). Catalysed by phosphoserine aminotransferase: AGROH133_12002.
L-Cystathionine <=> L-Homocysteine. L-Cystathionine + H2O <=> L-Homocysteine + Ammonia + Pyruvate (R01286, EC 4.4.1.13). Catalysed by cysteine-S-conjugate beta-lyase: metC (AGROH133_06365).
L-Homocysteine <=> L-Methionine. 5-Methyltetrahydrofolate + L-Homocysteine <=> Tetrahydrofolate + L-Methionine (R00946, EC 2.1.1.13). Catalysed by 5-methyltetrahydrofolate--homocysteine methyltransferase: metH (AGROH133_07572).
2-(2'-Methylthio)ethylmalic acid <=> 3-(2'-Methylthio)ethylmalic acid (R08620, EC 4.2.1.170). Catalysed by 3-isopropylmalate/(R)-2-methylmalate dehydratase large subunit: leuC.
2-Oxo-5-methylthiopentanoic acid <=> Homomethionine. 2-Oxo-5-methylthiopentanoic acid + L-Amino acid <=> Homomethionine + 2-Oxo acid (R08622, EC 2.6.1.-). Catalysed by branched-chain amino acid aminotransferase: ilvE.
L-Homocysteine <=> L-Methionine. 5-Methyltetrahydropteroyltri-L-glutamate + L-Homocysteine <=> Tetrahydropteroyltri-L-glutamate + L-Methionine (R04405, EC 2.1.1.14). Catalysed by 5-methyltetrahydropteroyltriglutamate--homocysteine methyltransferase: AGROH133_15062.
D-Glycerate <=> 2-Phospho-D-glycerate. D-Glycerate + ATP <=> 2-Phospho-D-glycerate + ADP (R08572, EC 2.7.1.165). Catalysed by glycerate 2-kinase: AGROH133_10936.
2-Phospho-D-glycerate <=> Phosphoenolpyruvate. 2-Phospho-D-glycerate <=> Phosphoenolpyruvate + H2O (R00658, EC 4.2.1.11). Catalysed by enolase 1/2/3: eno (AGROH133_05917).
2-Phospho-D-glycerate <=> 3-Phospho-D-glycerate (R01518, EC 5.4.2.11, 5.4.2.12). Catalysed by 2,3-bisphosphoglycerate-independent phosphoglycerate mutase: AGROH133_11606; 2,3-bisphosphoglycerate-dependent phosphoglycerate mutase: gpmB (AGROH133_08068).
Ammonia <=> L-Glutamine. L-Glutamine + H2O <=> L-Glutamate + Ammonia (R00256, EC 3.5.1.2, 6.3.5.5). Catalysed by glutaminase: glsA (AGROH133_06973); carbamoyl-phosphate synthase large subunit: carB; carbamoyl-phosphate synthase small subunit: carA; phosphoribosylformylglycinamidine synthase subunit PurQ / glutaminase: purQ (AGROH133_06941).
L-Proline <=> (S)-1-Pyrroline-5-carboxylate. L-Proline + NAD+ <=> (S)-1-Pyrroline-5-carboxylate + NADH + H+ (R01248, EC 1.5.1.2). Catalysed by pyrroline-5-carboxylate reductase: proC (AGROH133_07707), AGROH133_12602.
L-Proline <=> (S)-1-Pyrroline-5-carboxylate. L-Proline + NADP+ <=> (S)-1-Pyrroline-5-carboxylate + NADPH + H+ (R01251, EC 1.5.1.2). Catalysed by pyrroline-5-carboxylate reductase: proC, AGROH133_12602.
L-Proline <=> (S)-1-Pyrroline-5-carboxylate. L-Proline + Quinone <=> (S)-1-Pyrroline-5-carboxylate + Hydroquinone (R01253, EC 1.5.5.2). Catalysed by RHH-type transcriptional regulator, proline utilization regulon repressor / proline dehydrogenase / delta 1-pyrroline-5-carboxylate dehydrogenase: AGROH133_13036.
ATP + Glycerol <=> ADP + sn-Glycerol 3-phosphate (R00847, EC 2.7.1.30). Catalysed by glycerol kinase: AGROH133_10256, AGROH133_12401, AGROH133_15068.
Links D-Glyceraldehyde and D-Glycerate. D-Glyceraldehyde + NAD+ + H2O <=> D-Glycerate + NADH + H+ (R01752, EC 1.2.1.3). Catalysed by aldehyde dehydrogenase (NAD+): AGROH133_11457, AGROH133_13232, AGROH133_15101, AGROH133_15138.
CDP-diacylglycerol <=> Phosphatidylserine. CDP-diacylglycerol + L-Serine <=> CMP + Phosphatidylserine (R01800, EC 2.7.8.8). Catalysed by CDP-diacylglycerol---serine O-phosphatidyltransferase: pssA (AGROH133_05114).
Phosphatidylserine <=> Phosphatidylethanolamine. Phosphatidylserine <=> Phosphatidylethanolamine + CO2 (R02055, EC 4.1.1.65). Catalysed by phosphatidylserine decarboxylase: psd (AGROH133_05123).
Phosphatidate <=> CDP-diacylglycerol. CTP + Phosphatidate <=> Diphosphate + CDP-diacylglycerol (R01799, EC 2.7.7.41). Catalysed by phosphatidate cytidylyltransferase: cdsA (AGROH133_05874).
CDP-diacylglycerol <=> Phosphatidylcholine. CDP-diacylglycerol + Choline <=> CMP + Phosphatidylcholine (R05794, EC 2.7.8.24). Catalysed by phosphatidylcholine synthase: pcs (AGROH133_06819).
Phosphatidate <=> 1-Acyl-sn-glycerol 3-phosphate. Phosphatidate + CoA <=> 1-Acyl-sn-glycerol 3-phosphate + Acyl-CoA (R02241, EC 2.3.1.51). Catalysed by 1-acyl-sn-glycerol-3-phosphate acyltransferase: AGROH133_11930.
1,2-Diacyl-sn-glycerol <=> Phosphatidate. ATP + 1,2-Diacyl-sn-glycerol <=> ADP + Phosphatidate (R02240, EC 2.7.1.107). Catalysed by diacylglycerol kinase (ATP): dgkA (AGROH133_07052).
Phosphatidylethanolamine <=> Phosphatidyl-N-methylethanolamine. S-Adenosyl-L-methionine + Phosphatidylethanolamine <=> S-Adenosyl-L-homocysteine + Phosphatidyl-N-methylethanolamine (R02056, EC 2.1.1.17). Catalysed by phosphatidylethanolamine/phosphatidyl-N-methylethanolamine N-methyltransferase: pmtA (AGROH133_03436).
Phosphatidyl-N-methylethanolamine <=> Phosphatidyl-N-dimethylethanolamine. S-Adenosyl-L-methionine + Phosphatidyl-N-methylethanolamine <=> S-Adenosyl-L-homocysteine + Phosphatidyl-N-dimethylethanolamine (R03424, EC 2.1.1.71). Catalysed by phosphatidylethanolamine/phosphatidyl-N-methylethanolamine N-methyltransferase: pmtA.
Phosphatidyl-N-dimethylethanolamine <=> Phosphatidylcholine. S-Adenosyl-L-methionine + Phosphatidyl-N-dimethylethanolamine <=> S-Adenosyl-L-homocysteine + Phosphatidylcholine (R01320, EC 2.1.1.71). Catalysed by phosphatidylethanolamine/phosphatidyl-N-methylethanolamine N-methyltransferase: pmtA.
ADP <=> ATP. ATP + NDP <=> ADP + Nucleoside triphosphate (R00331, EC 2.7.4.6). Catalysed by nucleoside-diphosphate kinase: ndk (AGROH133_05259).
L-Glutamate 5-semialdehyde <=> L-Glutamyl 5-phosphate. L-Glutamate 5-semialdehyde + Orthophosphate + NADP+ <=> L-Glutamyl 5-phosphate + NADPH + H+ (R03313, EC 1.2.1.41). Catalysed by glutamate-5-semialdehyde dehydrogenase: proA (AGROH133_09228).
N-Acetyl-L-glutamate 5-semialdehyde <=> N-Acetyl-L-glutamate 5-phosphate. N-Acetyl-L-glutamate 5-semialdehyde + Orthophosphate + NADP+ <=> N-Acetyl-L-glutamate 5-phosphate + NADPH + H+ (R03443, EC 1.2.1.38). Catalysed by N-acetyl-gamma-glutamyl-phosphate reductase: argC (AGROH133_05579).
L-Ornithine <=> Putrescine. L-Ornithine <=> Putrescine + CO2 (R00670, EC 4.1.1.17). Catalysed by ornithine decarboxylase: AGROH133_10838.
L-Ornithine <=> L-Proline. L-Ornithine <=> L-Proline + Ammonia (R00671, EC 4.3.1.12). Catalysed by ornithine cyclodeaminase: AGROH133_12682.
sn-Glycerol 3-phosphate <=> Glycerone phosphate. sn-Glycerol 3-phosphate + NAD+ <=> Glycerone phosphate + NADH + H+ (R00842, EC 1.1.1.94). Catalysed by glycerol-3-phosphate dehydrogenase (NAD(P)+): gpsA (AGROH133_08874).
sn-Glycerol 3-phosphate <=> Glycerone phosphate. sn-Glycerol 3-phosphate + NADP+ <=> Glycerone phosphate + NADPH + H+ (R00844, EC 1.1.1.94). Catalysed by glycerol-3-phosphate dehydrogenase (NAD(P)+): gpsA.
sn-Glycerol 3-phosphate <=> Glycerone phosphate. sn-Glycerol 3-phosphate + FAD <=> Glycerone phosphate + FADH2 (R00848, EC 1.1.5.3). Catalysed by glycerol-3-phosphate dehydrogenase: AGROH133_10258, AGROH133_11872, AGROH133_12364, AGROH133_12424.

The pathway described above: Biosynthesis of secondary metabolites - Agrobacterium tumefaciens H13-3
KEGG pathway agr01110
